Pathway: Biosynthesis of secondary metabolites - Bacillus thuringiensis serovar kurstaki HD73 (part 3 of 3)
KEGG pathway btt01110
Organism: Bacillus thuringiensis serovar kurstaki HD73 (Prokaryotes > Bacteria > Bacilli > Bacillus)
Genes are placed on KEGG's reference pathway by orthology. The organism may not use every step.

Further reactions
  Phosphatidylserine <=> Phosphatidylethanolamine. Phosphatidylserine <=> Phosphatidylethanolamine + CO2 (R02055, EC 4.1.1.65). Catalysed by phosphatidylserine decarboxylase: HD73_4644.
  Phosphatidate <=> CDP-diacylglycerol. CTP + Phosphatidate <=> Diphosphate + CDP-diacylglycerol (R01799, EC 2.7.7.41). Catalysed by phosphatidate cytidylyltransferase: HD73_4105.
  Phosphatidate <=> 1-Acyl-sn-glycerol 3-phosphate. Phosphatidate + CoA <=> 1-Acyl-sn-glycerol 3-phosphate + Acyl-CoA (R02241, EC 2.3.1.51). Catalysed by 1-acyl-sn-glycerol-3-phosphate acyltransferase: HD73_0187, HD73_2481.
  Phosphatidylcholine <=> 1,2-Diacyl-sn-glycerol. Phosphatidylcholine + H2O <=> 1,2-Diacyl-sn-glycerol + Choline phosphate (R01312, EC 3.1.4.3). Catalysed by phospholipase C: HD73_0751.
  1,2-Diacyl-sn-glycerol <=> Phosphatidate. ATP + 1,2-Diacyl-sn-glycerol <=> ADP + Phosphatidate (R02240, EC 2.7.1.107). Catalysed by diacylglycerol kinase (ATP): HD73_0364.
  Phosphatidylethanolamine <=> 1,2-Diacyl-sn-glycerol. Phosphatidylethanolamine + H2O <=> 1,2-Diacyl-sn-glycerol + Ethanolamine phosphate (R02052, EC 3.1.4.3). Catalysed by phospholipase C: HD73_0751.
  ADP <=> ATP. ATP + NDP <=> ADP + Nucleoside triphosphate (R00331, EC 2.7.4.6). Catalysed by nucleoside-diphosphate kinase: HD73_1744.
  L-Ornithine <=> L-Glutamate 5-semialdehyde. L-Ornithine + 2-Oxoglutarate <=> L-Glutamate 5-semialdehyde + L-Glutamate (R00667, EC 2.6.1.13). Catalysed by ornithine--oxo-acid transaminase: HD73_1314.
  L-Glutamate 5-semialdehyde <=> L-Glutamyl 5-phosphate. L-Glutamate 5-semialdehyde + Orthophosphate + NADP+ <=> L-Glutamyl 5-phosphate + NADPH + H+ (R03313, EC 1.2.1.41). Catalysed by glutamate-5-semialdehyde dehydrogenase: HD73_2995.
  N-Acetyl-L-glutamate 5-semialdehyde <=> N-Acetyl-L-glutamate 5-phosphate. N-Acetyl-L-glutamate 5-semialdehyde + Orthophosphate + NADP+ <=> N-Acetyl-L-glutamate 5-phosphate + NADPH + H+ (R03443, EC 1.2.1.38). Catalysed by N-acetyl-gamma-glutamyl-phosphate reductase: HD73_4434.
  S-Adenosylmethioninamine + Putrescine <=> Spermidine. S-Adenosylmethioninamine + Putrescine <=> 5'-Methylthioadenosine + Spermidine (R01920, EC 2.5.1.16). Catalysed by spermidine synthase: HD73_5782.
  sn-Glycerol 3-phosphate <=> Glycerone phosphate. sn-Glycerol 3-phosphate + NAD+ <=> Glycerone phosphate + NADH + H+ (R00842, EC 1.1.1.94). Catalysed by glycerol-3-phosphate dehydrogenase (NAD(P)+): HD73_1734.
  sn-Glycerol 3-phosphate <=> Glycerone phosphate. sn-Glycerol 3-phosphate + NADP+ <=> Glycerone phosphate + NADPH + H+ (R00844, EC 1.1.1.94). Catalysed by glycerol-3-phosphate dehydrogenase (NAD(P)+): HD73_1734.
  sn-Glycerol 3-phosphate <=> Glycerone phosphate. sn-Glycerol 3-phosphate + FAD <=> Glycerone phosphate + FADH2 (R00848, EC 1.1.5.3). Catalysed by glycerol-3-phosphate dehydrogenase: HD73_1190.
  sn-Glycerol 3-phosphate <=> 1-Acyl-sn-glycerol 3-phosphate. Acyl phosphate + sn-Glycerol 3-phosphate <=> 1-Acyl-sn-glycerol 3-phosphate + Orthophosphate (R12241, EC 2.3.1.275). Catalysed by acyl phosphate:glycerol-3-phosphate acyltransferase: HD73_3878.
  D-Ribulose 5-phosphate <=> D-Xylulose 5-phosphate (R01529, EC 5.1.3.1). Catalysed by ribulose-phosphate 3-epimerase: HD73_4145.
  2-Polyprenyl-6-methoxy-1,4-benzoquinone <=> 2-Polyprenyl-3-methyl-6-methoxy-1,4-benzoquinone. 2-Polyprenyl-6-methoxy-1,4-benzoquinone + S-Adenosyl-L-methionine <=> 2-Polyprenyl-3-methyl-6-methoxy-1,4-benzoquinone + S-Adenosyl-L-homocysteine (R08774). Catalysed by demethylmenaquinone methyltransferase / 2-methoxy-6-polyprenyl-1,4-benzoquinol methylase: HD73_1742.
  D-Fructose 6-phosphate <=> D-Fructose 1,6-bisphosphate. ATP + D-Fructose 6-phosphate <=> ADP + D-Fructose 1,6-bisphosphate (R00756, EC 2.7.1.11). Catalysed by 6-phosphofructokinase 1: HD73_4894.
  D-Fructose 1,6-bisphosphate <=> Glycerone phosphate + D-Glyceraldehyde 3-phosphate (R01068, EC 4.1.2.13). Catalysed by fructose-bisphosphate aldolase, class II: HD73_5742.
  D-Glyceraldehyde 3-phosphate <=> Glycerone phosphate (R01015, EC 5.3.1.1). Catalysed by triosephosphate isomerase (TIM): HD73_5469.
  D-Glyceraldehyde 3-phosphate <=> 3-Phospho-D-glyceroyl phosphate. D-Glyceraldehyde 3-phosphate + Orthophosphate + NAD+ <=> 3-Phospho-D-glyceroyl phosphate + NADH + H+ (R01061, EC 1.2.1.12, 1.2.1.59). Catalysed by glyceraldehyde 3-phosphate dehydrogenase (phosphorylating): HD73_5471; glyceraldehyde-3-phosphate dehydrogenase (NAD(P)+) (phosphorylating): HD73_4878.
  D-Glyceraldehyde 3-phosphate <=> 3-Phospho-D-glyceroyl phosphate. D-Glyceraldehyde 3-phosphate + Orthophosphate + NADP+ <=> 3-Phospho-D-glyceroyl phosphate + NADPH + H+ (R01063, EC 1.2.1.59). Catalysed by glyceraldehyde-3-phosphate dehydrogenase (NAD(P)+) (phosphorylating): HD73_4878.
  D-Glyceraldehyde 3-phosphate + D-Fructose 6-phosphate <=> D-Erythrose 4-phosphate + D-Xylulose 5-phosphate. D-Fructose 6-phosphate + D-Glyceraldehyde 3-phosphate <=> D-Erythrose 4-phosphate + D-Xylulose 5-phosphate (R01067, EC 2.2.1.1). Catalysed by transketolase: HD73_3637, HD73_3971.
  D-Glyceraldehyde 3-phosphate + Sedoheptulose 7-phosphate <=> D-Xylulose 5-phosphate + D-Ribose 5-phosphate. Sedoheptulose 7-phosphate + D-Glyceraldehyde 3-phosphate <=> D-Ribose 5-phosphate + D-Xylulose 5-phosphate (R01641, EC 2.2.1.1). Catalysed by transketolase: HD73_3637, HD73_3971.
  D-Ribose 5-phosphate <=> 5-Phospho-alpha-D-ribose 1-diphosphate. ATP + D-Ribose 5-phosphate <=> AMP + 5-Phospho-alpha-D-ribose 1-diphosphate (R01049, EC 2.7.6.1). Catalysed by ribose-phosphate pyrophosphokinase: HD73_0048.
  D-Ribose 5-phosphate <=> D-Ribulose 5-phosphate (R01056, EC 5.3.1.6). Catalysed by ribose 5-phosphate isomerase A: HD73_3191; ribose 5-phosphate isomerase B: HD73_5725.
  D-Glyceraldehyde 3-phosphate + Sedoheptulose 7-phosphate <=> D-Erythrose 4-phosphate + D-Fructose 6-phosphate. Sedoheptulose 7-phosphate + D-Glyceraldehyde 3-phosphate <=> D-Erythrose 4-phosphate + D-Fructose 6-phosphate (R08575, EC 2.2.1.2). Catalysed by transaldolase: HD73_0743, HD73_3635.
  D-Fructose 6-phosphate <=> D-Fructose 1,6-bisphosphate. D-Fructose 1,6-bisphosphate + H2O <=> D-Fructose 6-phosphate + Orthophosphate (R00762, EC 3.1.3.11). Catalysed by fructose-1,6-bisphosphatase II: HD73_5331, HD73_5740.
  2-Oxoadipate <=> Glutaryl-CoA. 2-Oxoadipate + CoA + NAD+ <=> Glutaryl-CoA + CO2 + NADH + H+ (R01933, EC 1.2.1.-). Catalysed by dihydrolipoyl dehydrogenase: HD73_3217, HD73_4253, HD73_4465; 2-oxoglutarate dehydrogenase E2 component (dihydrolipoamide succinyltransferase): HD73_1488.
  Indole <=> L-Tryptophan. L-Serine + Indole <=> L-Tryptophan + H2O (R00674, EC 4.2.1.20). Catalysed by tryptophan synthase alpha chain: HD73_1470; tryptophan synthase beta chain: HD73_1469.
  S-Adenosyl-L-methionine <=> S-Adenosylmethioninamine. S-Adenosyl-L-methionine + H+ <=> S-Adenosylmethioninamine + CO2 (R00178, EC 4.1.1.50). Catalysed by S-adenosylmethionine decarboxylase: HD73_4876.
  2,3,4,5-Tetrahydrodipicolinate <=> N-Acetyl-L-2-amino-6-oxopimelate. 2,3,4,5-Tetrahydrodipicolinate + Acetyl-CoA + H2O <=> N-Acetyl-L-2-amino-6-oxopimelate + CoA (R04364, EC 2.3.1.89). Catalysed by tetrahydrodipicolinate N-acetyltransferase: HD73_4265.
  L-Arginine <=> Urea + L-Ornithine. L-Arginine + H2O <=> L-Ornithine + Urea (R00551, EC 3.5.3.1). Catalysed by arginase: HD73_0154.
  L-Arginine <=> L-Citrulline. L-Arginine + H2O <=> L-Citrulline + Ammonia (R00552, EC 3.5.3.6). Catalysed by arginine deiminase: HD73_0489.
  L-Arginine <=> Agmatine. L-Arginine <=> Agmatine + CO2 (R00566, EC 4.1.1.19). Catalysed by arginine decarboxylase: HD73_4247.
  Agmatine <=> Putrescine. Agmatine + H2O <=> Putrescine + Urea (R01157, EC 3.5.3.11). Catalysed by agmatinase: HD73_5781.
  Agmatine <=> N-Carbamoylputrescine. Agmatine + H2O <=> N-Carbamoylputrescine + Ammonia (R01416, EC 3.5.3.12). Catalysed by agmatine deiminase: HD73_3731, HD73_3734.
  Prephenate <=> 3-(4-Hydroxyphenyl)pyruvate. Prephenate + NAD+ <=> 3-(4-Hydroxyphenyl)pyruvate + CO2 + NADH + H+ (R01728, EC 1.3.1.12). Catalysed by prephenate dehydrogenase: HD73_3030.
  Isocitrate <=> Oxalosuccinate. Isocitrate + NADP+ <=> Oxalosuccinate + NADPH + H+ (R01899, EC 1.1.1.42). Catalysed by isocitrate dehydrogenase: HD73_4888.
  Oxalosuccinate <=> 2-Oxoglutarate. Oxalosuccinate <=> 2-Oxoglutarate + CO2 (R00268, EC 1.1.1.42). Catalysed by isocitrate dehydrogenase: HD73_4888.
  (S)-Malate <=> Oxaloacetate. (S)-Malate + Quinone <=> Oxaloacetate + Hydroquinone (R00361, EC 1.1.5.4). Catalysed by malate dehydrogenase (quinone): HD73_3014.
  (S)-Malate <=> Fumarate. (S)-Malate <=> Fumarate + H2O (R01082, EC 4.2.1.2). Catalysed by fumarate hydratase, class I: HD73_0553; fumarate hydratase, class II: HD73_1954.
  D-Glucose 1-phosphate <=> alpha-D-Glucose 6-phosphate (R00959, EC 5.4.2.2). Catalysed by phosphoglucomutase: HD73_5217.
  alpha-D-Glucose 6-phosphate <=> beta-D-Glucose 6-phosphate (R02739, EC 5.3.1.9). Catalysed by glucose-6-phosphate isomerase: HD73_5194.
  beta-D-Glucose 6-phosphate <=> D-Glucono-1,5-lactone 6-phosphate. beta-D-Glucose 6-phosphate + NADP+ <=> D-Glucono-1,5-lactone 6-phosphate + NADPH + H+ (R02736, EC 1.1.1.363, 1.1.1.49). Catalysed by glucose-6-phosphate 1-dehydrogenase: HD73_3638.
  D-Glucono-1,5-lactone 6-phosphate <=> 6-Phospho-D-gluconate. D-Glucono-1,5-lactone 6-phosphate + H2O <=> 6-Phospho-D-gluconate (R02035, EC 3.1.1.31). Catalysed by 6-phosphogluconolactonase: HD73_3632.
  6-Phospho-D-gluconate <=> D-Ribulose 5-phosphate. 6-Phospho-D-gluconate + NADP+ <=> D-Ribulose 5-phosphate + CO2 + NADPH + H+ (R01528, EC 1.1.1.44). Catalysed by 6-phosphogluconate dehydrogenase: HD73_2512, HD73_3636.
  6-Phospho-D-gluconate <=> D-Ribulose 5-phosphate. 6-Phospho-D-gluconate + NAD+ <=> D-Ribulose 5-phosphate + CO2 + NADH + H+ (R10221, EC 1.1.1.343). Catalysed by 6-phosphogluconate dehydrogenase: HD73_2512, HD73_3636.
  beta-D-Glucose 6-phosphate <=> D-Glucono-1,5-lactone 6-phosphate. beta-D-Glucose 6-phosphate + NAD+ <=> D-Glucono-1,5-lactone 6-phosphate + NADH + H+ (R10907, EC 1.1.1.363). Catalysed by glucose-6-phosphate 1-dehydrogenase: HD73_3638.
  alpha-D-Glucose 6-phosphate <=> beta-D-Fructose 6-phosphate (R02740, EC 5.3.1.9). Catalysed by glucose-6-phosphate isomerase: HD73_5194.
  alpha-D-Glucose 6-phosphate <=> D-Fructose 6-phosphate (R13199, EC 5.3.1.9). Catalysed by glucose-6-phosphate isomerase: HD73_5194.
  D-Glucose 1-phosphate <=> D-Glucose 6-phosphate (R08639, EC 5.4.2.2). Catalysed by phosphoglucomutase: HD73_5217.
  D-Glucose 6-phosphate <=> D-Glucose. ATP + D-Glucose <=> ADP + D-Glucose 6-phosphate (R00299, EC 2.7.1.2). Catalysed by glucokinase: HD73_4567.
  D-Gluconic acid <=> 6-Phospho-D-gluconate. ATP + D-Gluconic acid <=> ADP + 6-Phospho-D-gluconate (R01737, EC 2.7.1.12). Catalysed by gluconokinase: HD73_2510, HD73_3633.
  D-Glucose 6-phosphate <=> D-Fructose 6-phosphate (R00771, EC 5.3.1.9). Catalysed by glucose-6-phosphate isomerase: HD73_5194.
  1D-myo-Inositol 3-phosphate <=> myo-Inositol. 1D-myo-Inositol 3-phosphate + H2O <=> myo-Inositol + Orthophosphate (R01187, EC 3.1.3.25). Catalysed by myo-inositol-1(or 4)-monophosphatase: HD73_4242.
  Starch <=> D-Glucose 1-phosphate. Starch + Orthophosphate <=> Amylose + D-Glucose 1-phosphate (R02111, EC 2.4.1.1). Catalysed by glycogen phosphorylase: HD73_5182; pullulanase: HD73_3262, HD73_5011.
  Starch <=> Maltose + Dextrin. Starch <=> Dextrin + Maltose (R02112, EC 3.2.1.1, 3.2.1.133). Catalysed by alpha-amylase: HD73_3728; cyclomaltodextrinase / maltogenic alpha-amylase / neopullulanase: HD73_4299.
  Maltodextrin <=> Maltose. Maltodextrin + H2O <=> Maltose (R11262, EC 3.2.1.1, 3.2.1.133). Catalysed by alpha-amylase: HD73_3728; cyclomaltodextrinase / maltogenic alpha-amylase / neopullulanase: HD73_4299.
  L-Homoserine <=> O-Succinyl-L-homoserine. Succinyl-CoA + L-Homoserine <=> CoA + O-Succinyl-L-homoserine (R01777, EC 2.3.1.46). Catalysed by homoserine O-acetyltransferase/O-succinyltransferase: HD73_5040; homoserine O-succinyltransferase/O-acetyltransferase: HD73_5818.
  O-Succinyl-L-homoserine <=> Succinate + L-Cystathionine. O-Succinyl-L-homoserine + L-Cysteine <=> L-Cystathionine + Succinate (R03260, EC 2.5.1.48). Catalysed by cystathionine gamma-synthase: HD73_4560.
  Succinate <=> Succinyl-CoA. ATP + Succinate + CoA <=> ADP + Orthophosphate + Succinyl-CoA (R00405, EC 6.2.1.5). Catalysed by succinyl-CoA synthetase alpha subunit: HD73_4118; succinyl-CoA synthetase beta subunit: HD73_4119.
  Succinate <=> Fumarate. Quinone + Succinate <=> Hydroquinone + Fumarate (R02164, EC 1.3.5.1). Catalysed by succinate dehydrogenase flavoprotein subunit: HD73_4810; succinate dehydrogenase iron-sulfur subunit: HD73_4809; succinate dehydrogenase cytochrome b subunit: HD73_4811.
  Succinate <=> Succinyl-CoA. Succinyl-CoA + Acetate <=> Acetyl-CoA + Succinate (R10343, EC 2.8.3.18). Catalysed by succinyl-CoA:acetate CoA-transferase: HD73_2039.
  L-Threonine <=> 2-Oxobutanoate. L-Threonine <=> 2-Oxobutanoate + Ammonia (R00996, EC 4.3.1.19). Catalysed by threonine dehydratase: HD73_2030, HD73_2681.
  Penicillin <=> 6-Aminopenicillanate. Penicillin + H2O <=> Carboxylate + 6-Aminopenicillanate (R02170, EC 3.5.1.11). Catalysed by penicillin V amidase: HD73_1165.
  Penicillin <=> Penicilloic acid. Penicillin + H2O <=> Penicilloic acid (R06363, EC 3.5.2.6). Catalysed by beta-lactamase class A: HD73_2729, HD73_2786, HD73_3485.
  Fe-coproporphyrin III <=> Coproporphyrin III. Fe-coproporphyrin III + 2 H+ <=> Coproporphyrin III + Fe2+ (R11329, EC 4.99.1.9). Catalysed by protoporphyrin/coproporphyrin ferrochelatase: HD73_1223, HD73_1375.
  Aminofructose 6-phosphate <=> Iminoerythrose 4-phosphate. Aminofructose 6-phosphate + D-Ribose 5-phosphate <=> Iminoerythrose 4-phosphate + Sedoheptulose 7-phosphate (R06590, EC 2.2.1.1). Catalysed by transketolase: HD73_3637, HD73_3971.
  AMP <=> ADP. ATP + AMP <=> 2 ADP (R00127, EC 2.7.4.3). Catalysed by adenylate kinase: HD73_0131.
  IMP <=> 1-(5'-Phosphoribosyl)-5-formamido-4-imidazolecarboxamide. IMP + H2O <=> 1-(5'-Phosphoribosyl)-5-formamido-4-imidazolecarboxamide (R01127, EC 3.5.4.10). Catalysed by phosphoribosylaminoimidazolecarboxamide formyltransferase / IMP cyclohydrolase: HD73_0341.
  IMP <=> Xanthosine 5'-phosphate. IMP + NAD+ + H2O <=> Xanthosine 5'-phosphate + NADH + H+ (R01130, EC 1.1.1.205). Catalysed by IMP dehydrogenase: HD73_0009.
  Xanthosine 5'-phosphate <=> Xanthine. Xanthosine 5'-phosphate + Diphosphate <=> Xanthine + 5-Phospho-alpha-D-ribose 1-diphosphate (R02142, EC 2.4.2.22, 2.4.2.8). Catalysed by hypoxanthine phosphoribosyltransferase: HD73_0063, HD73_5130; xanthine phosphoribosyltransferase: HD73_1799.
  Xanthosine 5'-phosphate <=> Xanthosine. Xanthosine 5'-phosphate + H2O <=> Xanthosine + Orthophosphate (R02719, EC 3.1.3.5). Catalysed by 5'-nucleotidase: HD73_3977, HD73_4401, HD73_5347; 5'-nucleotidase / UDP-sugar diphosphatase: HD73_2848.
  Xanthosine <=> Xanthine. Xanthosine + H2O <=> Xanthine + D-Ribose (R02143, EC 3.2.2.1). Catalysed by purine nucleosidase: HD73_3089, HD73_3823, HD73_5466.
  Xanthosine <=> Xanthine. Xanthosine + Orthophosphate <=> Xanthine + alpha-D-Ribose 1-phosphate (R02297, EC 2.4.2.1). Catalysed by purine-nucleoside phosphorylase: HD73_4386; purine-nucleoside phosphorylase: HD73_1692.
  L-Asparagine <=> L-Aspartate. ATP + L-Aspartate + Ammonia <=> AMP + Diphosphate + L-Asparagine (R00483, EC 6.3.1.1). Catalysed by aspartate--ammonia ligase: HD73_1992.
  L-Asparagine <=> L-Aspartate. L-Asparagine + H2O <=> L-Aspartate + Ammonia (R00485, EC 3.5.1.1). Catalysed by L-asparaginase: HD73_1724.
  Sulfate <=> Adenylyl sulfate. ATP + Sulfate <=> Diphosphate + Adenylyl sulfate (R00529, EC 2.7.7.4). Catalysed by sulfate adenylyltransferase: HD73_1652.
  L-Asparagine <=> L-Aspartate. ATP + L-Aspartate + L-Glutamine + H2O <=> AMP + Diphosphate + L-Asparagine + L-Glutamate (R00578, EC 6.3.5.4). Catalysed by asparagine synthase (glutamine-hydrolysing): HD73_1317, HD73_1938, HD73_2490, HD73_3521.
  N-Acetylornithine <=> L-Ornithine. N-Acetylornithine + H2O <=> Acetate + L-Ornithine (R00669, EC 3.5.1.16). Catalysed by acetylornithine deacetylase: HD73_2537.
  (S)-Lactate <=> Pyruvate. (S)-Lactate + NAD+ <=> Pyruvate + NADH + H+ (R00703, EC 1.1.1.27). Catalysed by L-lactate dehydrogenase: HD73_2088, HD73_5189, HD73_5366.
  Ethanol <=> Acetaldehyde. Ethanol + NAD+ <=> Acetaldehyde + NADH + H+ (R00754, EC 1.1.1.1). Catalysed by alcohol dehydrogenase: HD73_3744; S-(hydroxymethyl)glutathione dehydrogenase / alcohol dehydrogenase: HD73_2858; acetaldehyde dehydrogenase / alcohol dehydrogenase: HD73_4679; alcohol dehydrogenase, propanol-preferring: HD73_2507.
  5-Phosphoribosylamine <=> 5-Phospho-alpha-D-ribose 1-diphosphate. 5-Phosphoribosylamine + Diphosphate + L-Glutamate <=> L-Glutamine + 5-Phospho-alpha-D-ribose 1-diphosphate + H2O (R01072, EC 2.4.2.14). Catalysed by amidophosphoribosyltransferase: HD73_0338.
  L-Leucine <=> 4-Methyl-2-oxopentanoate. L-Leucine + H2O + NAD+ <=> 4-Methyl-2-oxopentanoate + Ammonia + NADH + H+ (R01088, EC 1.4.1.9). Catalysed by leucine dehydrogenase: HD73_4467.
  L-Leucine <=> 4-Methyl-2-oxopentanoate. L-Leucine + 2-Oxoglutarate <=> 4-Methyl-2-oxopentanoate + L-Glutamate (R01090, EC 2.6.1.42). Catalysed by branched-chain amino acid aminotransferase: HD73_1626, HD73_2025.
  Butanoyl-CoA <=> Crotonoyl-CoA. Butanoyl-CoA + FAD <=> FADH2 + Crotonoyl-CoA (R01175, EC 1.3.8.1). Catalysed by butyryl-CoA dehydrogenase: HD73_5748.
  beta-D-Glucose <=> beta-D-Glucose 6-phosphate. ATP + beta-D-Glucose <=> ADP + beta-D-Glucose 6-phosphate (R01600, EC 2.7.1.2). Catalysed by glucokinase: HD73_4567.
  Apo-[acyl-carrier protein] <=> Acyl-carrier protein. CoA + Apo-[acyl-carrier protein] <=> Adenosine 3',5'-bisphosphate + Acyl-carrier protein (R01625, EC 2.7.8.7). Catalysed by holo-[acyl-carrier protein] synthase: HD73_0228.
  alpha-D-Glucose <=> alpha-D-Glucose 6-phosphate. ATP + alpha-D-Glucose <=> ADP + alpha-D-Glucose 6-phosphate (R01786, EC 2.7.1.2). Catalysed by glucokinase: HD73_4567.
  N-Acetylornithine <=> N-Acetyl-L-glutamate 5-semialdehyde. N-Acetylornithine + 2-Oxoglutarate <=> N-Acetyl-L-glutamate 5-semialdehyde + L-Glutamate (R02283, EC 2.6.1.11). Catalysed by acetylornithine/N-succinyldiaminopimelate aminotransferase: HD73_2955, HD73_4431.
  N6-Acetyl-LL-2,6-diaminoheptanedioate <=> LL-2,6-Diaminoheptanedioate. N6-Acetyl-LL-2,6-diaminoheptanedioate + H2O <=> Acetate + LL-2,6-Diaminoheptanedioate (R02733, EC 3.5.1.47). Catalysed by N-acetyldiaminopimelate deacetylase: HD73_4264.
  (R,R)-Butane-2,3-diol <=> (R)-Acetoin. (R,R)-Butane-2,3-diol + NAD+ <=> (R)-Acetoin + NADH + H+ (R02946, EC 1.1.1.4). Catalysed by (R,R)-butanediol dehydrogenase / meso-butanediol dehydrogenase / diacetyl reductase: HD73_0747.
  (S)-3-Hydroxybutanoyl-CoA <=> Crotonoyl-CoA. (S)-3-Hydroxybutanoyl-CoA <=> Crotonoyl-CoA + H2O (R03026, EC 4.2.1.150). Catalysed by short-chain-enoyl-CoA hydratase: HD73_3472.
  (S)-2-Methylbutanoyl-CoA <=> 2-Methylbut-2-enoyl-CoA. (S)-2-Methylbutanoyl-CoA + Acceptor <=> 2-Methylbut-2-enoyl-CoA + Reduced acceptor (R03172, EC 1.3.8.1). Catalysed by butyryl-CoA dehydrogenase: HD73_5748.
  Links (S)-2-Methylbutanoyl-CoA and CoA. (S)-2-Methylbutanoyl-CoA + Enzyme N6-(dihydrolipoyl)lysine <=> CoA + [Dihydrolipoyllysine-residue (2-methylpropanoyl)transferase] S-(2-methylbutanoyl)dihydrolipoyllysine (R03174, EC 2.3.1.168). Catalysed by 2-oxoisovalerate dehydrogenase E2 component (dihydrolipoyl transacylase): HD73_4462.
  5-Phosphoribosylamine <=> 5'-Phosphoribosylglycinamide. ATP + 5-Phosphoribosylamine + Glycine <=> ADP + Orthophosphate + 5'-Phosphoribosylglycinamide (R04144, EC 6.3.4.13). Catalysed by phosphoribosylamine---glycine ligase: HD73_0342.
  5'-Phosphoribosylglycinamide <=> 5'-Phosphoribosyl-N-formylglycinamide. 10-Formyltetrahydrofolate + 5'-Phosphoribosylglycinamide <=> Tetrahydrofolate + 5'-Phosphoribosyl-N-formylglycinamide (R04325, EC 2.1.2.2). Catalysed by phosphoribosylglycinamide formyltransferase 1: HD73_0340.
  5'-Phosphoribosyl-N-formylglycinamide <=> 2-(Formamido)-N1-(5'-phosphoribosyl)acetamidine. ATP + 5'-Phosphoribosyl-N-formylglycinamide + L-Glutamine + H2O <=> ADP + Orthophosphate + 2-(Formamido)-N1-(5'-phosphoribosyl)acetamidine + L-Glutamate (R04463, EC 6.3.5.3). Catalysed by phosphoribosylformylglycinamidine synthase subunit PurS: HD73_0335; phosphoribosylformylglycinamidine synthase subunit PurQ / glutaminase: HD73_0336; phosphoribosylformylglycinamidine synthase subunit PurL: HD73_0337.
  2-(Formamido)-N1-(5'-phosphoribosyl)acetamidine <=> Aminoimidazole ribotide. ATP + 2-(Formamido)-N1-(5'-phosphoribosyl)acetamidine <=> ADP + Orthophosphate + Aminoimidazole ribotide (R04208, EC 6.3.3.1). Catalysed by phosphoribosylformylglycinamidine cyclo-ligase: HD73_0339.
  Aminoimidazole ribotide <=> 5-Carboxyamino-1-(5-phospho-D-ribosyl)imidazole. ATP + Aminoimidazole ribotide + HCO3- <=> ADP + Orthophosphate + 5-Carboxyamino-1-(5-phospho-D-ribosyl)imidazole (R07404, EC 6.3.4.18). Catalysed by 5-(carboxyamino)imidazole ribonucleotide synthase: HD73_0332.
  5-Carboxyamino-1-(5-phospho-D-ribosyl)imidazole <=> 1-(5-Phospho-D-ribosyl)-5-amino-4-imidazolecarboxylate (R07405, EC 5.4.99.18). Catalysed by 5-(carboxyamino)imidazole ribonucleotide mutase: HD73_0331.
  1-(5-Phospho-D-ribosyl)-5-amino-4-imidazolecarboxylate <=> 1-(5'-Phosphoribosyl)-5-amino-4-(N-succinocarboxamide)-imidazole. ATP + 1-(5-Phospho-D-ribosyl)-5-amino-4-imidazolecarboxylate + L-Aspartate <=> ADP + Orthophosphate + 1-(5'-Phosphoribosyl)-5-amino-4-(N-succinocarboxamide)-imidazole (R04591, EC 6.3.2.6). Catalysed by phosphoribosylaminoimidazole-succinocarboxamide synthase: HD73_0334.
  1-(5'-Phosphoribosyl)-5-amino-4-(N-succinocarboxamide)-imidazole <=> 1-(5'-Phosphoribosyl)-5-amino-4-imidazolecarboxamide. 1-(5'-Phosphoribosyl)-5-amino-4-(N-succinocarboxamide)-imidazole <=> Fumarate + 1-(5'-Phosphoribosyl)-5-amino-4-imidazolecarboxamide (R04559, EC 4.3.2.2). Catalysed by adenylosuccinate lyase: HD73_0333.
  1-(5'-Phosphoribosyl)-5-amino-4-imidazolecarboxamide <=> 1-(5'-Phosphoribosyl)-5-formamido-4-imidazolecarboxamide. 10-Formyltetrahydrofolate + 1-(5'-Phosphoribosyl)-5-amino-4-imidazolecarboxamide <=> Tetrahydrofolate + 1-(5'-Phosphoribosyl)-5-formamido-4-imidazolecarboxamide (R04560, EC 2.1.2.3). Catalysed by phosphoribosylaminoimidazolecarboxamide formyltransferase / IMP cyclohydrolase: HD73_0341.
  N6-Acetyl-LL-2,6-diaminoheptanedioate <=> N-Acetyl-L-2-amino-6-oxopimelate. N6-Acetyl-LL-2,6-diaminoheptanedioate + 2-Oxoglutarate <=> N-Acetyl-L-2-amino-6-oxopimelate + L-Glutamate (R04467, EC 2.6.1.-). Catalysed by aminotransferase: HD73_4294.
  2-Octaprenyl-6-methoxy-1,4-benzoquinone <=> 2-Octaprenyl-3-methyl-6-methoxy-1,4-benzoquinone. 2-Octaprenyl-6-methoxy-1,4-benzoquinone + S-Adenosyl-L-methionine <=> 2-Octaprenyl-3-methyl-6-methoxy-1,4-benzoquinone + S-Adenosyl-L-homocysteine (R04990). Catalysed by demethylmenaquinone methyltransferase / 2-methoxy-6-polyprenyl-1,4-benzoquinol methylase: HD73_1742.
  meso-2,3-Butanediol <=> (S)-Acetoin. meso-2,3-Butanediol + NAD+ <=> (S)-Acetoin + NADH + H+ (R10504, EC 1.1.1.-). Catalysed by (R,R)-butanediol dehydrogenase / meso-butanediol dehydrogenase / diacetyl reductase: HD73_0747.
  UDP-glucose <=> D-Glucose 1-phosphate. UTP + D-Glucose 1-phosphate <=> Diphosphate + UDP-glucose (R00289, EC 2.7.7.9). Catalysed by UTP--glucose-1-phosphate uridylyltransferase: HD73_5216, HD73_5678.
  Sucrose <=> D-Fructose. Sucrose + H2O <=> D-Fructose + D-Glucose (R00801, EC 3.2.1.20). Catalysed by alpha-glucosidase: HD73_0500.
  (S)-3-Methyl-2-oxopentanoic acid + Enzyme N6-(lipoyl)lysine <=> [Dihydrolipoyllysine-residue (2-methylpropanoyl)transferase] S-(2-methylbutanoyl)dihydrolipoyllysine + CO2 (R04225, EC 1.2.4.4). Catalysed by 2-oxoisovalerate dehydrogenase E1 component subunit alpha: HD73_4464; 2-oxoisovalerate dehydrogenase E1 component subunit beta: HD73_4463.
  Enzyme N6-(dihydrolipoyl)lysine + NAD+ <=> Enzyme N6-(lipoyl)lysine + NADH + H+ (R07618, EC 1.8.1.4). Catalysed by dihydrolipoyl dehydrogenase: HD73_3217, HD73_4253, HD73_4465.
  Sinigrin-6-phosphate + H2O <=> Allyl isothiocyanate + Sulfate + D-Glucose 6-phosphate (R13792, EC 3.2.1.86). Catalysed by 6-phospho-beta-glucosidase: HD73_4045.

Other genes on the map
  HD73_5859: Nitric oxide synthase oxygenase [K00491; EC 1.14.14.47]
  HD73_4138: phosphate acyltransferase [K03621; EC 2.3.1.274]
  HD73_2150: hypothetical protein [K24111]

Modules complete in this genome
  Lysine biosynthesis, DAP aminotransferase pathway, aspartate => lysine (M00527)
  Valine/isoleucine biosynthesis, pyruvate => valine / 2-oxobutanoate => isoleucine (M00019)
  Cysteine biosynthesis, serine => cysteine (M00021)
  Shikimate pathway, phosphoenolpyruvate + erythrose-4P => chorismate (M00022)
  Tryptophan biosynthesis, chorismate => tryptophan (M00023)
  Riboflavin biosynthesis, plants and bacteria, GTP => riboflavin/FMN/FAD (M00125)
  C10-C20 isoprenoid biosynthesis, bacteria (M00364)
  Histidine biosynthesis, PRPP => histidine (M00026)
  Glyoxylate cycle (M00012)
  Menaquinone biosynthesis, chorismate (+ polyprenyl-PP) => menaquinol (M00116)
  Pantothenate biosynthesis, valine/L-aspartate => pantothenate (M00119)
  Threonine biosynthesis, aspartate => homoserine => threonine (M00018)
  C5 isoprenoid biosynthesis, non-mevalonate pathway (M00096)
  Leucine biosynthesis, 2-oxoisovalerate => 2-oxoisocaproate (M00432)
  Siroheme biosynthesis, glutamyl-tRNA => siroheme (M00846)
  dTDP-L-Rha biosynthesis, Glc-1P => dTDP-L-Rha (M00793)
  Petrobactin biosynthesis, spermidine => petrobactin (M01060)
